# Cardiolipin Biosynthesis CL(10:0/15:1(9Z)/22:0/23:1(9Z)) (SMP0004345, PW005143)

Organism: Saccharomyces cerevisiae
Category: Metabolite Pathway / Metabolic

## Summary
The biosynthesis of cardiolipin (CL) begins in the endoplasmic reticulum. Glycerone phosphate interacts with an NADPH resulting in the release of NADP and glycerol 3-phosphate. Glycerol 3-phosphate reacts with glycerol-3-phosphate O-acyltransferase resulting in the release of 1-acyl-sn-glycerol 3-phosphate (lysophosphatidic acid or LysoPA). The resulting compound reacts with an acyl-CoA via lysophosphatidate acyltransferase, resulting in the release of a phosphatidic acid (PA or 1,2-diacyl-sn-glycerol 3-phosphate). Phosphatidic acid is transported to the mitochondrial outer membrane. Once in, it gets transported into the mitochondrial inner membrane. The phosphatidic acid reacts with cytidine triphosphate through a phosphatidate cytidyltransferase resulting in the release of a CDP-diacylglycerol (CDP-DG). The resulting compound reacts with a glycerol 3-phosphate through a CDP-diacylglycerol-glycerol-3-phosphate 3-phosphatidyltransferase resulting in the release of cytidine monophosphate and phosphatidylglycerophosphate (PGP). PGP reacts with phosphatidylglycerophosphatase GEP4 resulting in the release of phosphatidylglycerol (PG). PG reacts with a CDP-DG through a cardiolipin synthase resulting in the release of CL and cytidine monophosphate. Cardiolipin remodelling begins with the removal of an acyl chain to form 1-monolysocardiolipin (1-MLCL) via the lipase Cld1p. This is followed by the enzyme Taz1p transferring an acyl chain from a phospholipid (e.g. phosphatidylcholine) to reform cardiolipin.

## Proteins
Glycerol-3-phosphate O-acyltransferase 2 (GPT2, P36148); Glycerol-3-phosphate O-acyltransferase 1 (SCT1, P32784); acyl-CoA:lyso-phospholipid acyltransferase (ALE1, Q08548); Probable 1-acyl-sn-glycerol-3-phosphate acyltransferase (SLC1, P33333); Lipase 4 (TGL4, P36165); Lysophosphatidic acid:oleoyl-CoA acyltransferase 1 (LOA1, Q06508); Lipase 5 (TGL5, Q12043); CDP-diacylglycerol--glycerol-3-phosphate 3-phosphatidyltransferase (PGS1, P25578); Phosphatidate cytidylyltransferase, mitochondrial (TAM41, P53230); Phosphatidylglycerophosphatase GEP4, mitochondrial (GEP4, P38812); Protein UPS1, mitochondrial (UPS1, Q05776); Mitochondrial distribution and morphology protein 34 (MDM34, P53083); Phosphatidate cytidylyltransferase (CDS1, P38221); Mitochondrial distribution and morphology protein 35 (MDM35, O60200); Maintenance of mitochondrial morphology protein 1 (MMM1, P41800); Mitochondrial distribution and morphology protein 10 (MDM10, P18409); Mitochondrial distribution and morphology protein 12 (MDM12, Q92328); Cardiolipin synthase (CMP-forming) (CRD1, Q07560); lipase Cldp1 (CENPK1137D_3078, N1P9W4); transacylase Taz1p (CENPK1137D_1833, N1NWI7)

## Metabolites
(2E)-Hexadecenoyl-CoA; 1-MLCL(0:0/16:0/16:0/16:0); 1-palmitoylglycerol 3-phosphate; 2-MLCL(16:0/16:0/16:0/0:0); CDP-DG(10:0/15:1(9Z)); CDP-DG(22:0/23:1(9Z)); CL(10:0/15:1(9Z)/22:0/23:1(9Z)); Coenzyme A; Cytidine monophosphate; Cytidine triphosphate; Glycerol 3-phosphate; Glycerone phosphate; Hydrogen Ion; NADP; NADPH; PA(10:0/15:1(9Z)); PG(16:0/16:0); PGP(16:0/16:0); Palmityl-CoA; Phosphate; Pyrophosphate; Water

## Steps
1. Hydrogen Ion + Glycerone phosphate + NADPH => NADP + Glycerol 3-phosphate
2. (2E)-Hexadecenoyl-CoA + Glycerol 3-phosphate => Coenzyme A + 1-palmitoylglycerol 3-phosphate; catalysed by Glycerol-3-phosphate O-acyltransferase (GPT2, SCT1)
3. Palmityl-CoA + 1-palmitoylglycerol 3-phosphate => Coenzyme A + PA(10:0/15:1(9Z)); catalysed by oleoyl-CoA: lysophosphatidate acyltransferase (LOA1, ALE1, TGL4, SLC1, TGL5)
4. Transport: PA(10:0/15:1(9Z)) [Endoplasmic Reticulum] => PA(10:0/15:1(9Z)) [Mitochondrial Outer Membrane]; transporter: ERMES COMPLEX (MMM1, MDM12, MDM10, MDM34)
5. Transport: PA(10:0/15:1(9Z)) [Mitochondrial Outer Membrane] => PA(10:0/15:1(9Z)) [Inner Membrane]; transporter: Ups1/Mdm35p heterodimer (UPS1, MDM35)
6. Cytidine triphosphate + PA(10:0/15:1(9Z)) + Hydrogen Ion => Pyrophosphate + CDP-DG(10:0/15:1(9Z)); catalysed by Phosphatidate cytidylyltransferase (CDS1, TAM41); EC 2.7.7.41
7. Glycerol 3-phosphate + CDP-DG(10:0/15:1(9Z)) => Cytidine monophosphate + PGP(16:0/16:0) + Hydrogen Ion; catalysed by CDP-diacylglycerol--glycerol-3-phosphate 3-phosphatidyltransferase (PGS1); EC 2.7.8.5
8. Water + PGP(16:0/16:0) => PG(16:0/16:0) + Phosphate; catalysed by Phosphatidylglycerophosphatase GEP4, mitochondrial (GEP4); EC 3.1.3.27
9. PG(16:0/16:0) + CDP-DG(22:0/23:1(9Z)) => Cytidine monophosphate + CL(10:0/15:1(9Z)/22:0/23:1(9Z)) + Hydrogen Ion; catalysed by Cardiolipin synthase (CMP-forming) (CRD1); EC 2.7.8.41
10. CL(10:0/15:1(9Z)/22:0/23:1(9Z)) => CL(10:0/15:1(9Z)/22:0/23:1(9Z)) (the change is not specified)
11. CL(10:0/15:1(9Z)/22:0/23:1(9Z)) => 1-MLCL(0:0/16:0/16:0/16:0); catalysed by lipase Cldp1 (CENPK1137D_3078)
12. 1-MLCL(0:0/16:0/16:0/16:0) => 2-MLCL(16:0/16:0/16:0/0:0)
13. 2-MLCL(16:0/16:0/16:0/0:0) => 2-MLCL(16:0/16:0/16:0/0:0) (the change is not specified)
14. 2-MLCL(16:0/16:0/16:0/0:0) => CL(10:0/15:1(9Z)/22:0/23:1(9Z)); catalysed by transacylase Taz1p (CENPK1137D_1833)

## References
PMID 8196651, PMID 7961476, PMID 15210723, PMID 7476212, PMID 8789261, PMID 9169874, PMID 11544256, PMID 8196765, PMID 24374639, PMID 7608137, PMID 1332308, PMID 8972579, PMID 8203164